One subsystem of Brevundimonas-naejangsanensis (paromita98/RECONSTRUCTION-OF-GENOME-SCALE-METABOLIC-MODEL), a genome-scale metabolic model of Brevundimonas naejangsanensis: 4 reactions and 5 genes.

- NAD + L-Malate -> CO2 + Pyruvate + NADH in the cytosol. (S)-malate:NAD+ oxidoreductase (decarboxylating) (EC 1.1.1.38), no gene assigned.
- H+ + Oxaloacetate -> CO2 + Pyruvate in the cytosol. oxaloacetate carboxy-lyase (pyruvate-forming) (EC 1.1.1.38), no gene assigned.
- H2O + NADP + Acetaldehyde -> 2 H+ + NADPH + Acetate in the cytosol. Acetaldehyde:NADP+ oxidoreductase (EC 1.2.1.5), encoded by NZ_CP032707_1_1326563_1327969 or NZ_CP032707_1_1634273_1632831 or NZ_CP032707_1_2027295_2025856.
- H2O + NADP + 6-Oxohexanoate <-> 2 H+ + NADPH + Adipate in the cytosol. 6-Oxohexanoate:NADP oxidoreductase (EC 1.2.1.63), encoded by NZ_CP032707_1_1326563_1327969 or NZ_CP032707_1_1634255_1632834 or NZ_CP032707_1_2027115_2025856.

Subsystem: L-carnitine degradation III